Cardiolipin Biosynthesis CL(16:0/16:0/14:0/16:1(9Z)) (SMP0676930)

Organism: Shewanella denitrificans (strain OS217 / ATCC BAA-1090 / DSM 15013)
Category: Metabolite Pathway / Metabolic
Propagated by homology from SMP0641411

Summary
Phospholipids are membrane components in E. coli. The major phospholipids of E. coli are phosphatidylethanolamine, phosphatidylglycerol, and cardiolipin. All phospholipids contain sn-glycerol-3-phosphate esterified with fatty acids at the sn-1 and sn-2 positions. The reaction starts from a glycerone phosphate (dihydroxyacetone phosphate) produced in glycolysis. The glycerone phosphate is transformed into an sn-glycerol 3-phosphate (glycerol 3 phosphate) by NADPH-driven glycerol-3-phosphate dehydrogenase. sn-Glycerol 3-phosphate is transformed to a 1-acyl-sn-glycerol 3-phosphate (lysophosphatidic acid). This can be achieved by an sn-glycerol-3-phosphate acyltransferase that interacts either with a long-chain acyl-CoA or with an acyl-[acp]. The 1-acyl-sn-glycerol 3-phosphate is transformed into a 1,2-diacyl-sn-glycerol 3-phosphate (phosphatidic acid) through a 1-acylglycerol-3-phosphate O-acyltransferase. This compound is then converted into a CPD-diacylglycerol through a CTP phosphatidate cytididyltransferase. CPD-diacylglycerol can be transformed either into an L-1-phosphatidylserine or an L-1-phosphatidylglycerol-phosphate through a phosphatidylserine synthase or a phosphatidylglycerophosphate synthase, respectively. The L-1-phosphatidylserine transforms into L-1-phosphatidylethanolamine through a phosphatidylserine decarboxylase. On the other hand, L-1-phosphatidylglycerol-phosphate gets transformed into an L-1-phosphatidyl-glycerol through a phosphatidylglycerophosphatase. These 2 products combine to produce a cardiolipin and an ethanolamine. The L-1 phosphatidyl-glycerol can also interact with cardiolipin synthase resulting in a glycerol and a cardiolipin.